Toluene degradation - Aminobacter sp. NyZ550
KEGG pathway amio00623
Organism: Aminobacter sp. NyZ550 (Prokaryotes > Bacteria > Alphaproteobacteria > Aminobacter)
Projected from a reference pathway through KEGG orthologs, so not all of it need apply to this organism.
Only part of this genome's gene assignments is listed here.
Class: Metabolism > Xenobiotics biodegradation and metabolism

[Reactions]
- 3-Methyl-cis,cis-hexadienedioate => 4-Methylmuconolactone. 4-Methylmuconolactone <=> 3-Methyl-cis,cis-hexadienedioate (R05300, EC 5.5.1.1). Catalysed by muconate cycloisomerase: N7E70_029900.
- 3-Methyl-cis,cis-hexadienedioate <=> 3-Methylmuconolactone (R09229, EC 5.5.1.1). Catalysed by muconate cycloisomerase: N7E70_029900.
- 3-Chloro-2-methyldienelactone => 3-Chloro-2-methylmaleylacetate. 3-Chloro-2-methyldienelactone + H2O <=> 3-Chloro-2-methylmaleylacetate (R09220, EC 3.1.1.45). Catalysed by carboxymethylenebutenolidase: N7E70_014300.
- 2-Chloro-5-methyl-cis-dienelactone => 2-Chloro-5-methylmaleylacetate. 2-Chloro-5-methyl-cis-dienelactone + H2O <=> 2-Chloro-5-methylmaleylacetate (R09222, EC 3.1.1.45). Catalysed by carboxymethylenebutenolidase: N7E70_014300.
